# Biosynthesis of amino acids - Alicycliphilus denitrificans K601
KEGG pathway adk01230
Organism: Alicycliphilus denitrificans K601 (Prokaryotes > Bacteria > Betaproteobacteria > Alicycliphilus)
Projected from a reference pathway through KEGG orthologs, so not all of it need apply to this organism.
Only part of this genome's gene assignments is listed here.
Class: Pathway map

This map presents a modular architecture of the biosynthesis pathways of twenty amino acids, which may be viewed as consisting of the core part and its extensions. The core part is the KEGG module for conversion of three-carbon compounds from glyceraldehyde-3P to pyruvate, together with the pathways around serine and glycine. This KEGG module is the most conserved one in the KEGG MODULE database and is found in almost all the completely sequenced genomes. The extensions are the pathways containing the reaction modules RM001, RM033, RM032, and RM002 for biosynthesis of branched-chain amino acids (left) and basic amino acids (bottom), and the pathways for biosynthesis of histidine and aromatic amino acids (top right). It is interesting to note that the so-called essential amino acids that cannot be synthesized in human and other organisms generally appear in these extensions. Furthermore, the bottom extension of basic amino acids appears to be most divergent containing multiple pathways for lysine biosynthesis and multiple gene sets for arginine biosynthesis.

Valine/isoleucine biosynthesis, pyruvate => valine / 2-oxobutanoate => isoleucine (module M00019, complete in this genome):
1. Pyruvate => (S)-2-Acetolactate. (S)-2-Acetolactate + CO2 <=> 2 Pyruvate (R00226, EC 2.2.1.6). Catalysed by acetolactate synthase I/II/III large subunit: Alide2_1021, Alide2_3047, Alide2_3131; acetolactate synthase I/III small subunit: Alide2_3130.
2. (S)-2-Acetolactate <=> 3-Hydroxy-3-methyl-2-oxobutanoic acid (R05071, EC 1.1.1.86). Catalysed by ketol-acid reductoisomerase: Alide2_3129.
3. 3-Hydroxy-3-methyl-2-oxobutanoic acid => (R)-2,3-Dihydroxy-3-methylbutanoate. (R)-2,3-Dihydroxy-3-methylbutanoate + NADP+ <=> 3-Hydroxy-3-methyl-2-oxobutanoic acid + NADPH + H+ (R04440, EC 1.1.1.86). Catalysed by ketol-acid reductoisomerase: Alide2_3129.
* Alternative to steps 2-3: (S)-2-Acetolactate => (R)-2,3-Dihydroxy-3-methylbutanoate. (R)-2,3-Dihydroxy-3-methylbutanoate + NADP+ <=> (S)-2-Acetolactate + NADPH + H+ (R04439, EC 1.1.1.86). Catalysed by ketol-acid reductoisomerase: Alide2_3129.
4. (R)-2,3-Dihydroxy-3-methylbutanoate => 3-Methyl-2-oxobutanoic acid. (R)-2,3-Dihydroxy-3-methylbutanoate <=> 3-Methyl-2-oxobutanoic acid + H2O (R04441, EC 4.2.1.9). Catalysed by dihydroxy-acid dehydratase: Alide2_1106, Alide2_1107.
5. 3-Methyl-2-oxobutanoic acid <=> L-Valine. L-Valine + 2-Oxoglutarate <=> 3-Methyl-2-oxobutanoic acid + L-Glutamate (R01214, EC 2.6.1.42). Catalysed by branched-chain amino acid aminotransferase: Alide2_0244.
6. New starting compound: 2-Oxobutanoate => (S)-2-Aceto-2-hydroxybutanoate. Pyruvate + 2-Oxobutanoate <=> (S)-2-Aceto-2-hydroxybutanoate + CO2 (R08648, EC 2.2.1.6). Catalysed by acetolactate synthase I/II/III large subunit: Alide2_1021, Alide2_3047, Alide2_3131; acetolactate synthase I/III small subunit: Alide2_3130.
7. (S)-2-Aceto-2-hydroxybutanoate <=> (R)-3-Hydroxy-3-methyl-2-oxopentanoate (R05069, EC 1.1.1.86). Catalysed by ketol-acid reductoisomerase: Alide2_3129.
8. (R)-3-Hydroxy-3-methyl-2-oxopentanoate => (R)-2,3-Dihydroxy-3-methylpentanoate. (R)-2,3-Dihydroxy-3-methylpentanoate + NADP+ <=> (R)-3-Hydroxy-3-methyl-2-oxopentanoate + NADPH + H+ (R05068, EC 1.1.1.86). Catalysed by ketol-acid reductoisomerase: Alide2_3129.
9. (R)-2,3-Dihydroxy-3-methylpentanoate => (S)-3-Methyl-2-oxopentanoic acid. (R)-2,3-Dihydroxy-3-methylpentanoate <=> (S)-3-Methyl-2-oxopentanoic acid + H2O (R05070, EC 4.2.1.9). Catalysed by dihydroxy-acid dehydratase: Alide2_1106, Alide2_1107.
10. (S)-3-Methyl-2-oxopentanoic acid <=> L-Isoleucine. L-Isoleucine + 2-Oxoglutarate <=> (S)-3-Methyl-2-oxopentanoic acid + L-Glutamate (R02199, EC 2.6.1.42). Catalysed by branched-chain amino acid aminotransferase: Alide2_0244.

Lysine biosynthesis, succinyl-DAP pathway, aspartate => lysine (module M00016, complete in this genome):
1. L-Aspartate => 4-Phospho-L-aspartate. ATP + L-Aspartate <=> ADP + 4-Phospho-L-aspartate (R00480, EC 2.7.2.4). Catalysed by aspartate kinase: Alide2_2314.
2. 4-Phospho-L-aspartate => L-Aspartate 4-semialdehyde. L-Aspartate 4-semialdehyde + Orthophosphate + NADP+ <=> 4-Phospho-L-aspartate + NADPH + H+ (R02291, EC 1.2.1.11). Catalysed by aspartate-semialdehyde dehydrogenase: Alide2_1304.
3. L-Aspartate 4-semialdehyde => (2S,4S)-4-Hydroxy-2,3,4,5-tetrahydrodipicolinate. L-Aspartate 4-semialdehyde + Pyruvate <=> (2S,4S)-4-Hydroxy-2,3,4,5-tetrahydrodipicolinate + H2O (R10147, EC 4.3.3.7). Catalysed by 4-hydroxy-tetrahydrodipicolinate synthase: Alide2_0982, Alide2_1182, Alide2_2619, Alide2_3785.
4. (2S,4S)-4-Hydroxy-2,3,4,5-tetrahydrodipicolinate => 2,3,4,5-Tetrahydrodipicolinate. 2,3,4,5-Tetrahydrodipicolinate + NAD+ + H2O <=> (2S,4S)-4-Hydroxy-2,3,4,5-tetrahydrodipicolinate + NADH + H+ (R04198, EC 1.17.1.8). Catalysed by 4-hydroxy-tetrahydrodipicolinate reductase: Alide2_4473. Alternatively: 2,3,4,5-Tetrahydrodipicolinate + NADP+ + H2O <=> (2S,4S)-4-Hydroxy-2,3,4,5-tetrahydrodipicolinate + NADPH + H+ (R04199, EC 1.17.1.8). Catalysed by 4-hydroxy-tetrahydrodipicolinate reductase: Alide2_4473.
5. 2,3,4,5-Tetrahydrodipicolinate => N-Succinyl-2-L-amino-6-oxoheptanedioate. Succinyl-CoA + 2,3,4,5-Tetrahydrodipicolinate + H2O <=> CoA + N-Succinyl-2-L-amino-6-oxoheptanedioate (R04365, EC 2.3.1.117). Catalysed by 2,3,4,5-tetrahydropyridine-2,6-dicarboxylate N-succinyltransferase: Alide2_2466.
6. N-Succinyl-2-L-amino-6-oxoheptanedioate => N-Succinyl-LL-2,6-diaminoheptanedioate. N-Succinyl-LL-2,6-diaminoheptanedioate + 2-Oxoglutarate <=> N-Succinyl-2-L-amino-6-oxoheptanedioate + L-Glutamate (R04475, EC 2.6.1.17). Catalysed by acetylornithine/N-succinyldiaminopimelate aminotransferase: Alide2_3539; N-succinyldiaminopimelate aminotransferase: Alide2_2467.
7. N-Succinyl-LL-2,6-diaminoheptanedioate => LL-2,6-Diaminoheptanedioate. N-Succinyl-LL-2,6-diaminoheptanedioate + H2O <=> Succinate + LL-2,6-Diaminoheptanedioate (R02734, EC 3.5.1.18). Catalysed by succinyl-diaminopimelate desuccinylase: Alide2_2464.
8. LL-2,6-Diaminoheptanedioate <=> meso-2,6-Diaminoheptanedioate (R02735, EC 5.1.1.7). Catalysed by diaminopimelate epimerase: Alide2_4087.
9. meso-2,6-Diaminoheptanedioate => L-Lysine. meso-2,6-Diaminoheptanedioate <=> L-Lysine + CO2 (R00451, EC 4.1.1.20). Catalysed by diaminopimelate decarboxylase: Alide2_0719, Alide2_0792.

Shikimate pathway, phosphoenolpyruvate + erythrose-4P => chorismate (module M00022, complete in this genome):
1. Phosphoenolpyruvate + D-Erythrose 4-phosphate => 2-Dehydro-3-deoxy-D-arabino-heptonate 7-phosphate. Phosphoenolpyruvate + D-Erythrose 4-phosphate + H2O <=> 2-Dehydro-3-deoxy-D-arabino-heptonate 7-phosphate + Orthophosphate (R01826, EC 2.5.1.54). Catalysed by 3-deoxy-7-phosphoheptulonate synthase: Alide2_0024, Alide2_3825.
2. 2-Dehydro-3-deoxy-D-arabino-heptonate 7-phosphate => 3-Dehydroquinate. 2-Dehydro-3-deoxy-D-arabino-heptonate 7-phosphate <=> 3-Dehydroquinate + Orthophosphate (R03083, EC 4.2.3.4). Catalysed by 3-dehydroquinate synthase: Alide2_0802.
3. 3-Dehydroquinate => 3-Dehydroshikimate. 3-Dehydroquinate <=> 3-Dehydroshikimate + H2O (R03084, EC 4.2.1.10). Catalysed by 3-dehydroquinate dehydratase II: Alide2_2286.
4. 3-Dehydroshikimate => Shikimate. Shikimate + NADP+ <=> 3-Dehydroshikimate + NADPH + H+ (R02413, EC 1.1.1.25). Catalysed by shikimate dehydrogenase: Alide2_3815.
5. Shikimate => Shikimate 3-phosphate. ATP + Shikimate <=> ADP + Shikimate 3-phosphate (R02412, EC 2.7.1.71). Catalysed by shikimate kinase: Alide2_0204.
6. Shikimate 3-phosphate => 5-O-(1-Carboxyvinyl)-3-phosphoshikimate. Phosphoenolpyruvate + Shikimate 3-phosphate <=> Orthophosphate + 5-O-(1-Carboxyvinyl)-3-phosphoshikimate (R03460, EC 2.5.1.19). Catalysed by 3-phosphoshikimate 1-carboxyvinyltransferase: Alide2_1977.
7. 5-O-(1-Carboxyvinyl)-3-phosphoshikimate => Chorismate. 5-O-(1-Carboxyvinyl)-3-phosphoshikimate <=> Chorismate + Orthophosphate (R01714, EC 4.2.3.5). Catalysed by chorismate synthase: Alide2_2126.

Histidine biosynthesis, PRPP => histidine (module M00026, complete in this genome):
1. 5-Phospho-alpha-D-ribose 1-diphosphate => 1-(5-Phospho-D-ribosyl)-ATP. 1-(5-Phospho-D-ribosyl)-ATP + Diphosphate <=> ATP + 5-Phospho-alpha-D-ribose 1-diphosphate (R01071, EC 2.4.2.17). Catalysed by ATP phosphoribosyltransferase: Alide2_0829; ATP phosphoribosyltransferase regulatory subunit: Alide2_1421.
2. 1-(5-Phospho-D-ribosyl)-ATP => Phosphoribosyl-AMP. 1-(5-Phospho-D-ribosyl)-ATP + H2O <=> Phosphoribosyl-AMP + Diphosphate (R04035, EC 3.6.1.31). Catalysed by phosphoribosyl-ATP pyrophosphohydrolase: Alide2_0848.
3. Phosphoribosyl-AMP => 5-(5-Phospho-D-ribosylaminoformimino)-1-(5-phosphoribosyl)-imidazole-4-carboxamide. Phosphoribosyl-AMP + H2O <=> 5-(5-Phospho-D-ribosylaminoformimino)-1-(5-phosphoribosyl)-imidazole-4-carboxamide (R04037, EC 3.5.4.19). Catalysed by phosphoribosyl-AMP cyclohydrolase: Alide2_0847.
4. 5-(5-Phospho-D-ribosylaminoformimino)-1-(5-phosphoribosyl)-imidazole-4-carboxamide <=> N-(5'-Phospho-D-1'-ribulosylformimino)-5-amino-1-(5''-phospho-D-ribosyl)-4-imidazolecarboxamide (R04640, EC 5.3.1.16). Catalysed by phosphoribosylformimino-5-aminoimidazole carboxamide ribotide isomerase: Alide2_0836.
5. N-(5'-Phospho-D-1'-ribulosylformimino)-5-amino-1-(5''-phospho-D-ribosyl)-4-imidazolecarboxamide => D-erythro-1-(Imidazol-4-yl)glycerol 3-phosphate. N-(5'-Phospho-D-1'-ribulosylformimino)-5-amino-1-(5''-phospho-D-ribosyl)-4-imidazolecarboxamide + L-Glutamine <=> D-erythro-1-(Imidazol-4-yl)glycerol 3-phosphate + 1-(5'-Phosphoribosyl)-5-amino-4-imidazolecarboxamide + L-Glutamate (R04558, EC 4.3.2.10). Catalysed by imidazole glycerol-phosphate synthase subunit HisF: Alide2_0846; imidazole glycerol-phosphate synthase subunit HisH: Alide2_0835.
6. D-erythro-1-(Imidazol-4-yl)glycerol 3-phosphate => 3-(Imidazol-4-yl)-2-oxopropyl phosphate. D-erythro-1-(Imidazol-4-yl)glycerol 3-phosphate <=> 3-(Imidazol-4-yl)-2-oxopropyl phosphate + H2O (R03457, EC 4.2.1.19). Catalysed by imidazoleglycerol-phosphate dehydratase: Alide2_0834.
7. 3-(Imidazol-4-yl)-2-oxopropyl phosphate => L-Histidinol phosphate. L-Histidinol phosphate + 2-Oxoglutarate <=> 3-(Imidazol-4-yl)-2-oxopropyl phosphate + L-Glutamate (R03243, EC 2.6.1.9). Catalysed by histidinol-phosphate aminotransferase: Alide2_0833, Alide2_1202, Alide2_3677.
8. L-Histidinol phosphate => L-Histidinol. Reaction R03013.
9. L-Histidinol => L-Histidinal. L-Histidinol + NAD+ <=> L-Histidinal + NADH + H+ (R03012, EC 1.1.1.23). Catalysed by histidinol dehydrogenase: Alide2_0830.
10. L-Histidinal => L-Histidine. L-Histidinal + H2O + NAD+ <=> L-Histidine + NADH + H+ (R01163, EC 1.1.1.23). Catalysed by histidinol dehydrogenase: Alide2_0830.

Glycolysis, core module involving three-carbon compounds (module M00002, complete in this genome):
1. Glycerone phosphate <=> D-Glyceraldehyde 3-phosphate. D-Glyceraldehyde 3-phosphate <=> Glycerone phosphate (R01015, EC 5.3.1.1). Catalysed by triosephosphate isomerase (TIM): Alide2_4008.
2. D-Glyceraldehyde 3-phosphate <=> 3-Phospho-D-glyceroyl phosphate. D-Glyceraldehyde 3-phosphate + Orthophosphate + NAD+ <=> 3-Phospho-D-glyceroyl phosphate + NADH + H+ (R01061, EC 1.2.1.12, 1.2.1.59). Catalysed by glyceraldehyde 3-phosphate dehydrogenase (phosphorylating): Alide2_4511; glyceraldehyde-3-phosphate dehydrogenase (NAD(P)+) (phosphorylating): Alide2_2718. Alternatively: D-Glyceraldehyde 3-phosphate + Orthophosphate + NADP+ <=> 3-Phospho-D-glyceroyl phosphate + NADPH + H+ (R01063, EC 1.2.1.59). Catalysed by glyceraldehyde-3-phosphate dehydrogenase (NAD(P)+) (phosphorylating): Alide2_2718.
3. 3-Phospho-D-glyceroyl phosphate <=> 3-Phospho-D-glycerate. ATP + 3-Phospho-D-glycerate <=> ADP + 3-Phospho-D-glyceroyl phosphate (R01512, EC 2.7.2.3). Catalysed by phosphoglycerate kinase: Alide2_4615.
4. 3-Phospho-D-glycerate <=> 2-Phospho-D-glycerate. 2-Phospho-D-glycerate <=> 3-Phospho-D-glycerate (R01518, EC 5.4.2.11). Catalysed by 2,3-bisphosphoglycerate-dependent phosphoglycerate mutase: Alide2_0997; 2,3-bisphosphoglycerate-dependent phosphoglycerate mutase: Alide2_0554.
5. 2-Phospho-D-glycerate <=> Phosphoenolpyruvate. 2-Phospho-D-glycerate <=> Phosphoenolpyruvate + H2O (R00658, EC 4.2.1.11). Catalysed by enolase 1/2/3: Alide2_3796.
6. Phosphoenolpyruvate => Pyruvate. ATP + Pyruvate <=> ADP + Phosphoenolpyruvate (R00200, EC 2.7.1.40). Catalysed by pyruvate kinase: Alide2_4500.

Tryptophan biosynthesis, chorismate => tryptophan (module M00023, complete in this genome):
1. Chorismate => Anthranilate. Chorismate + Ammonia <=> Anthranilate + Pyruvate + H2O (R00985, EC 4.1.3.27). Catalysed by anthranilate synthase component I: Alide2_4395; anthranilate synthase component II: Alide2_4388. Alternatively: Chorismate + L-Glutamine <=> Anthranilate + Pyruvate + L-Glutamate (R00986, EC 4.1.3.27). Catalysed by anthranilate synthase component I: Alide2_4395; anthranilate synthase component II: Alide2_4388.
2. Anthranilate => N-(5-Phospho-D-ribosyl)anthranilate. N-(5-Phospho-D-ribosyl)anthranilate + Diphosphate <=> Anthranilate + 5-Phospho-alpha-D-ribose 1-diphosphate (R01073, EC 2.4.2.18). Catalysed by anthranilate phosphoribosyltransferase: Alide2_4387.
3. N-(5-Phospho-D-ribosyl)anthranilate <=> 1-(2-Carboxyphenylamino)-1-deoxy-D-ribulose 5-phosphate (R03509, EC 5.3.1.24). Catalysed by phosphoribosylanthranilate isomerase: Alide2_1301.
4. 1-(2-Carboxyphenylamino)-1-deoxy-D-ribulose 5-phosphate => Indoleglycerol phosphate. 1-(2-Carboxyphenylamino)-1-deoxy-D-ribulose 5-phosphate <=> Indoleglycerol phosphate + CO2 + H2O (R03508, EC 4.1.1.48). Catalysed by indole-3-glycerol phosphate synthase: Alide2_4385.
5. Indoleglycerol phosphate => L-Tryptophan. L-Serine + Indoleglycerol phosphate <=> L-Tryptophan + D-Glyceraldehyde 3-phosphate + H2O (R02722, EC 4.2.1.20). Catalysed by tryptophan synthase alpha chain: Alide2_1299; tryptophan synthase beta chain: Alide2_1300, Alide2_2879.

Threonine biosynthesis, aspartate => homoserine => threonine (module M00018, complete in this genome):
1. L-Aspartate => 4-Phospho-L-aspartate. Reaction R00480 (Alide2_2314), as in step 1 of module M00016.
2. 4-Phospho-L-aspartate => L-Aspartate 4-semialdehyde. Reaction R02291 (Alide2_1304), as in step 2 of module M00016.
3. L-Aspartate 4-semialdehyde => L-Homoserine. L-Homoserine + NAD+ <=> L-Aspartate 4-semialdehyde + NADH + H+ (R01773, EC 1.1.1.3). Catalysed by homoserine dehydrogenase: Alide2_0020, Alide2_1175. Alternatively: L-Homoserine + NADP+ <=> L-Aspartate 4-semialdehyde + NADPH + H+ (R01775, EC 1.1.1.3). Catalysed by homoserine dehydrogenase: Alide2_0020, Alide2_1175.
4. L-Homoserine => O-Phospho-L-homoserine. ATP + L-Homoserine <=> ADP + O-Phospho-L-homoserine (R01771, EC 2.7.1.39). Catalysed by homoserine kinase type II: Alide2_3640.
5. O-Phospho-L-homoserine => L-Threonine. O-Phospho-L-homoserine + H2O <=> L-Threonine + Orthophosphate (R01466, EC 4.2.3.1). Catalysed by threonine synthase: Alide2_1178.

Ornithine biosynthesis, glutamate => ornithine (module M00028, complete in this genome):
1. L-Glutamate => N-Acetyl-L-glutamate. Acetyl-CoA + L-Glutamate <=> CoA + N-Acetyl-L-glutamate (R00259, EC 2.3.1.1). Catalysed by glutamate N-acetyltransferase / amino-acid N-acetyltransferase: Alide2_0866; amino-acid N-acetyltransferase: Alide2_2609.
2. N-Acetyl-L-glutamate => N-Acetyl-L-glutamate 5-phosphate. ATP + N-Acetyl-L-glutamate <=> ADP + N-Acetyl-L-glutamate 5-phosphate (R02649, EC 2.7.2.8). Catalysed by acetylglutamate kinase: Alide2_0632.
3. N-Acetyl-L-glutamate 5-phosphate => N-Acetyl-L-glutamate 5-semialdehyde. N-Acetyl-L-glutamate 5-semialdehyde + Orthophosphate + NADP+ <=> N-Acetyl-L-glutamate 5-phosphate + NADPH + H+ (R03443, EC 1.2.1.38). Catalysed by N-acetyl-gamma-glutamyl-phosphate reductase: Alide2_4607.
4. N-Acetyl-L-glutamate 5-semialdehyde => N-Acetylornithine. N-Acetylornithine + 2-Oxoglutarate <=> N-Acetyl-L-glutamate 5-semialdehyde + L-Glutamate (R02283, EC 2.6.1.11). Catalysed by acetylornithine/N-succinyldiaminopimelate aminotransferase: Alide2_3539.
5. N-Acetylornithine => L-Ornithine. N-Acetylornithine + L-Glutamate <=> L-Ornithine + N-Acetyl-L-glutamate (R02282, EC 2.3.1.35). Catalysed by glutamate N-acetyltransferase / amino-acid N-acetyltransferase: Alide2_0866.

Pentose phosphate pathway, non-oxidative phase, fructose-6P => ribose-5P (module M00007, complete in this genome):
1. D-Fructose 6-phosphate + D-Glyceraldehyde 3-phosphate <=> D-Erythrose 4-phosphate + D-Xylulose 5-phosphate (R01067, EC 2.2.1.1). Catalysed by transketolase: Alide2_2562, Alide2_2563, Alide2_2569, Alide2_4510.
2. D-Erythrose 4-phosphate + D-Fructose 6-phosphate <=> Sedoheptulose 7-phosphate + D-Glyceraldehyde 3-phosphate. Sedoheptulose 7-phosphate + D-Glyceraldehyde 3-phosphate <=> D-Erythrose 4-phosphate + D-Fructose 6-phosphate (R08575, EC 2.2.1.2). Catalysed by transaldolase: Alide2_0772.
3. Sedoheptulose 7-phosphate + D-Glyceraldehyde 3-phosphate <=> D-Ribose 5-phosphate + D-Xylulose 5-phosphate (R01641, EC 2.2.1.1). Catalysed by transketolase: Alide2_2562, Alide2_2563, Alide2_2569, Alide2_4510.
4. D-Xylulose 5-phosphate <=> D-Ribulose 5-phosphate. D-Ribulose 5-phosphate <=> D-Xylulose 5-phosphate (R01529, EC 5.1.3.1). Catalysed by ribulose-phosphate 3-epimerase: Alide2_4400.
5. D-Ribulose 5-phosphate <=> D-Ribose 5-phosphate. D-Ribose 5-phosphate <=> D-Ribulose 5-phosphate (R01056, EC 5.3.1.6). Catalysed by ribose 5-phosphate isomerase A: Alide2_2409.

Serine biosynthesis, glycerate-3P => serine (module M00020, complete in this genome):
1. 3-Phospho-D-glycerate <=> 3-Phosphonooxypyruvate. 3-Phospho-D-glycerate + NAD+ <=> 3-Phosphonooxypyruvate + NADH + H+ (R01513, EC 1.1.1.95). Catalysed by D-3-phosphoglycerate dehydrogenase / 2-oxoglutarate reductase: Alide2_0294, Alide2_0912, Alide2_2365.
2. 3-Phosphonooxypyruvate <=> O-Phospho-L-serine. O-Phospho-L-serine + 2-Oxoglutarate <=> 3-Phosphonooxypyruvate + L-Glutamate (R04173, EC 2.6.1.52). Catalysed by phosphoserine aminotransferase: Alide2_1980.
3. O-Phospho-L-serine => L-Serine. O-Phospho-L-serine + H2O <=> L-Serine + Orthophosphate (R00582, EC 3.1.3.3). Catalysed by phosphoserine phosphatase: Alide2_3625.

Phenylalanine biosynthesis, chorismate => phenylpyruvate => phenylalanine (module M00024, complete in this genome):
1. Chorismate <=> Prephenate (R01715, EC 5.4.99.5). Catalysed by chorismate mutase / prephenate dehydratase: Alide2_1979.
2. Prephenate => Phenylpyruvate. Prephenate <=> Phenylpyruvate + H2O + CO2 (R01373, EC 4.2.1.51). Catalysed by chorismate mutase / prephenate dehydratase: Alide2_1979.
3. Phenylpyruvate => L-Phenylalanine. L-Phenylalanine + 2-Oxoglutarate <=> Phenylpyruvate + L-Glutamate (R00694, EC 2.6.1.1, 2.6.1.57, 2.6.1.9). Catalysed by aspartate aminotransferase: Alide2_3161; histidinol-phosphate aminotransferase: Alide2_0833, Alide2_1202, Alide2_3677; aromatic-amino-acid transaminase: Alide2_2394.

Tyrosine biosynthesis, chorismate => HPP => tyrosine (module M00025, complete in this genome):
1. Chorismate => Prephenate. Reaction R01715 (Alide2_1979), as in step 1 of module M00024.
2. Prephenate => 3-(4-Hydroxyphenyl)pyruvate. Prephenate + NAD+ <=> 3-(4-Hydroxyphenyl)pyruvate + CO2 + NADH + H+ (R01728, EC 1.3.1.12). Catalysed by prephenate dehydrogenase: Alide2_1978.
3. 3-(4-Hydroxyphenyl)pyruvate => L-Tyrosine. L-Tyrosine + 2-Oxoglutarate <=> 3-(4-Hydroxyphenyl)pyruvate + L-Glutamate (R00734, EC 2.6.1.1, 2.6.1.57, 2.6.1.9). Catalysed by aspartate aminotransferase: Alide2_3161; histidinol-phosphate aminotransferase: Alide2_0833, Alide2_1202, Alide2_3677; aromatic-amino-acid transaminase: Alide2_2394.

Citrate cycle, first carbon oxidation, oxaloacetate => 2-oxoglutarate (module M00010, complete in this genome):
1. Oxaloacetate + Acetyl-CoA => Citrate. Citrate + CoA <=> Acetyl-CoA + H2O + Oxaloacetate (R00351, EC 2.3.3.1, 2.3.3.5). Catalysed by citrate synthase: Alide2_2209, Alide2_3213; 2-methylcitrate synthase: Alide2_2103.
2. Citrate => Isocitrate. Citrate <=> cis-Aconitate + H2O (R01325, EC 4.2.1.3). Catalysed by aconitate hydratase: Alide2_0975, Alide2_1376; aconitate hydratase 2 / 2-methylisocitrate dehydratase: Alide2_2219. Then: Isocitrate <=> cis-Aconitate + H2O (R01900, EC 4.2.1.3). Catalysed by aconitate hydratase: Alide2_0975, Alide2_1376; aconitate hydratase 2 / 2-methylisocitrate dehydratase: Alide2_2219. Alternatively: Citrate <=> Isocitrate (R01324, EC 4.2.1.3). Catalysed by aconitate hydratase: Alide2_0975, Alide2_1376; aconitate hydratase 2 / 2-methylisocitrate dehydratase: Alide2_2219.
3. Isocitrate => 2-Oxoglutarate. Isocitrate + NADP+ <=> Oxalosuccinate + NADPH + H+ (R01899, EC 1.1.1.42). Catalysed by isocitrate dehydrogenase: Alide2_2937, Alide2_2939. Then: Oxalosuccinate <=> 2-Oxoglutarate + CO2 (R00268, EC 1.1.1.42). Catalysed by isocitrate dehydrogenase: Alide2_2937, Alide2_2939. Alternatively: Isocitrate + NADP+ <=> 2-Oxoglutarate + CO2 + NADPH + H+ (R00267, EC 1.1.1.42). Catalysed by isocitrate dehydrogenase: Alide2_2937, Alide2_2939.

Proline biosynthesis, glutamate => proline (module M00015, complete in this genome):
1. L-Glutamate => L-Glutamyl 5-phosphate. ATP + L-Glutamate <=> ADP + L-Glutamyl 5-phosphate (R00239, EC 2.7.2.11). Catalysed by glutamate 5-kinase: Alide2_0892.
2. L-Glutamyl 5-phosphate => L-Glutamate 5-semialdehyde. L-Glutamate 5-semialdehyde + Orthophosphate + NADP+ <=> L-Glutamyl 5-phosphate + NADPH + H+ (R03313, EC 1.2.1.41). Catalysed by glutamate-5-semialdehyde dehydrogenase: Alide2_4457.
3. L-Glutamate 5-semialdehyde => (S)-1-Pyrroline-5-carboxylate. L-Glutamate 5-semialdehyde <=> (S)-1-Pyrroline-5-carboxylate + H2O (R03314). Non-enzymatic.
4. (S)-1-Pyrroline-5-carboxylate => L-Proline. L-Proline + NADP+ <=> (S)-1-Pyrroline-5-carboxylate + NADPH + H+ (R01251, EC 1.5.1.2). Catalysed by pyrroline-5-carboxylate reductase: Alide2_4371.

Arginine biosynthesis, ornithine => arginine (module M00844, complete in this genome):
1. Carbamoyl phosphate + L-Ornithine => L-Citrulline. Carbamoyl phosphate + L-Ornithine <=> Orthophosphate + L-Citrulline (R01398, EC 2.1.3.3). Catalysed by ornithine carbamoyltransferase: Alide2_3540.
2. L-Citrulline + L-Aspartate => N-(L-Arginino)succinate. ATP + L-Citrulline + L-Aspartate <=> AMP + Diphosphate + N-(L-Arginino)succinate (R01954, EC 6.3.4.5). Catalysed by argininosuccinate synthase: Alide2_3420.
3. N-(L-Arginino)succinate => L-Arginine + Fumarate. N-(L-Arginino)succinate <=> Fumarate + L-Arginine (R01086, EC 4.3.2.1). Catalysed by argininosuccinate lyase: Alide2_1224.

Cysteine biosynthesis, serine => cysteine (module M00021, complete in this genome):
1. L-Serine => O-Acetyl-L-serine. L-Serine + Acetyl-CoA <=> O-Acetyl-L-serine + CoA (R00586, EC 2.3.1.30). Catalysed by serine O-acetyltransferase: Alide2_3764.
2. O-Acetyl-L-serine + Hydrogen sulfide => L-Cysteine. O-Acetyl-L-serine + Hydrogen sulfide <=> L-Cysteine + Acetate (R00897, EC 2.5.1.47). Catalysed by cysteine synthase: Alide2_3503, Alide2_3580, Alide2_4091.

Methionine biosynthesis, aspartate => homoserine => methionine (module M00017, partly present):
1. L-Aspartate => 4-Phospho-L-aspartate. Reaction R00480 (Alide2_2314), as in step 1 of module M00016.
2. 4-Phospho-L-aspartate => L-Aspartate 4-semialdehyde. Reaction R02291 (Alide2_1304), as in step 2 of module M00016.
3. L-Aspartate 4-semialdehyde => L-Homoserine. Reaction R01773 (Alide2_0020, Alide2_1175), as in step 3 of module M00018. Alternatively: Reaction R01775 (Alide2_0020, Alide2_1175), as in step 3 of module M00018.
4. L-Homoserine => O-Succinyl-L-homoserine. Succinyl-CoA + L-Homoserine <=> CoA + O-Succinyl-L-homoserine (R01777, EC 2.3.1.46). Catalysed by homoserine O-acetyltransferase/O-succinyltransferase: Alide2_4718.
5. O-Succinyl-L-homoserine => L-Cystathionine. Reaction R03260.
6. From the product of step 3: L-Homoserine => O-Phospho-L-homoserine. Reaction R01771 (Alide2_3640), as in step 4 of module M00018.
7. O-Phospho-L-homoserine => L-Cystathionine. Reaction R13363.
8. L-Cystathionine => L-Homocysteine. L-Cystathionine + H2O <=> L-Homocysteine + Ammonia + Pyruvate (R01286, EC 4.4.1.13). Catalysed by cysteine-S-conjugate beta-lyase: Alide2_2862.
9. L-Homocysteine => L-Methionine. 5-Methyltetrahydrofolate + L-Homocysteine <=> Tetrahydrofolate + L-Methionine (R00946, EC 2.1.1.13). Catalysed by 5-methyltetrahydrofolate--homocysteine methyltransferase: Alide2_0108, Alide2_0193. Alternatively: 5-Methyltetrahydropteroyltri-L-glutamate + L-Homocysteine <=> Tetrahydropteroyltri-L-glutamate + L-Methionine (R04405, EC 2.1.1.14). Catalysed by 5-methyltetrahydropteroyltriglutamate--homocysteine methyltransferase: Alide2_2094.

Isoleucine biosynthesis, pyruvate => 2-oxobutanoate (module M00535, partly present):
1. Pyruvate => (R)-2-Methylmalate. Reaction R07399.
2. (R)-2-Methylmalate => 2-Methylmaleate. (R)-2-Methylmalate <=> 2-Methylmaleate + H2O (R03896, EC 4.2.1.35). Catalysed by 3-isopropylmalate/(R)-2-methylmalate dehydratase large subunit: Alide2_0334, Alide2_1066, Alide2_1308, Alide2_3942; 3-isopropylmalate/(R)-2-methylmalate dehydratase small subunit: Alide2_1065, Alide2_1306, Alide2_3941.
3. 2-Methylmaleate => D-erythro-3-Methylmalate. 2-Methylmaleate + H2O <=> D-erythro-3-Methylmalate (R03898, EC 4.2.1.35). Catalysed by 3-isopropylmalate/(R)-2-methylmalate dehydratase large subunit: Alide2_0334, Alide2_1066, Alide2_1308, Alide2_3942; 3-isopropylmalate/(R)-2-methylmalate dehydratase small subunit: Alide2_1065, Alide2_1306, Alide2_3941.
4. D-erythro-3-Methylmalate => 2-Oxobutanoate. 2-Oxobutanoate + CO2 + NADH + H+ <=> D-erythro-3-Methylmalate + NAD+ (R00994, EC 1.1.1.85). Catalysed by 3-isopropylmalate dehydrogenase: Alide2_0783, Alide2_1305.

Formaldehyde assimilation, ribulose monophosphate pathway (module M00345, partly present):
1. D-Ribulose 5-phosphate + Formaldehyde <=> D-arabino-Hex-3-ulose 6-phosphate. Reaction R05338.
2. D-arabino-Hex-3-ulose 6-phosphate <=> D-Fructose 6-phosphate. Reaction R05339.
3. D-Fructose 6-phosphate <=> D-Fructose 1,6-bisphosphate. ATP + D-Fructose 6-phosphate <=> ADP + D-Fructose 1,6-bisphosphate (R00756, EC 2.7.1.11). Catalysed by ATP-dependent phosphofructokinase / diphosphate-dependent phosphofructokinase: Alide2_1280.
4. D-Fructose 1,6-bisphosphate <=> D-Glyceraldehyde 3-phosphate. D-Fructose 1,6-bisphosphate <=> Glycerone phosphate + D-Glyceraldehyde 3-phosphate (R01068, EC 4.1.2.13). Catalysed by fructose-bisphosphate aldolase, class II: Alide2_4499.

Further reactions:
* L-2-Amino-6-oxoheptanedioate => meso-2,6-Diaminoheptanedioate. meso-2,6-Diaminoheptanedioate + NADP+ + H2O <=> L-2-Amino-6-oxoheptanedioate + Ammonia + NADPH + H+ (R02755, EC 1.4.1.16). Catalysed by diaminopimelate dehydrogenase: Alide2_3439.
* L-Threonine => 2-Oxobutanoate. L-Threonine <=> 2-Oxobutanoate + Ammonia (R00996, EC 4.3.1.19). Catalysed by threonine dehydratase: Alide2_0105, Alide2_0760, Alide2_4242.
* L-Methionine => S-Adenosyl-L-methionine. Orthophosphate + Diphosphate + S-Adenosyl-L-methionine <=> ATP + L-Methionine + H2O (R00177, EC 2.5.1.6). Catalysed by S-adenosylmethionine synthetase: Alide2_0777.
* S-Adenosyl-L-homocysteine => S-Ribosyl-L-homocysteine. S-Adenosyl-L-homocysteine + H2O <=> S-Ribosyl-L-homocysteine + Adenine (R00194, EC 3.2.2.9). Catalysed by adenosylhomocysteine nucleosidase: Alide2_4494.
* L-Arginine => L-Ornithine + Urea. L-Arginine + H2O <=> L-Ornithine + Urea (R00551, EC 3.5.3.1). Catalysed by arginase: Alide2_0325.
* Prephenate => L-Arogenate. Oxaloacetate + L-Arogenate <=> L-Aspartate + Prephenate (R01731, EC 2.6.1.57). Catalysed by aromatic-amino-acid transaminase: Alide2_2394.
* L-Arogenate => L-Phenylalanine. L-Arogenate <=> L-Phenylalanine + H2O + CO2 (R00691, EC 4.2.1.51). Catalysed by chorismate mutase / prephenate dehydratase: Alide2_1979.
* D-Ribose 5-phosphate => 5-Phospho-alpha-D-ribose 1-diphosphate. ATP + D-Ribose 5-phosphate <=> AMP + 5-Phospho-alpha-D-ribose 1-diphosphate (R01049, EC 2.7.6.1). Catalysed by ribose-phosphate pyrophosphokinase: Alide2_0945, Alide2_2725, Alide2_3373.
* 3-Methyl-2-oxobutanoic acid => alpha-Isopropylmalate. alpha-Isopropylmalate + CoA <=> Acetyl-CoA + 3-Methyl-2-oxobutanoic acid + H2O (R01213, EC 2.3.3.13). Catalysed by 2-isopropylmalate synthase: Alide2_3121, Alide2_3122.
* alpha-Isopropylmalate => (2R,3S)-3-Isopropylmalate. (2R,3S)-3-Isopropylmalate <=> alpha-Isopropylmalate (R10170, EC 4.2.1.33). Catalysed by 3-isopropylmalate/(R)-2-methylmalate dehydratase large subunit: Alide2_0334, Alide2_1066, Alide2_1308, Alide2_3942; 3-isopropylmalate/(R)-2-methylmalate dehydratase small subunit: Alide2_1065, Alide2_1306, Alide2_3941.
* (2R,3S)-3-Isopropylmalate => 4-Methyl-2-oxopentanoate. (2R,3S)-3-Isopropylmalate + NAD+ <=> 4-Methyl-2-oxopentanoate + CO2 + NADH + H+ (R10052, EC 1.1.1.85). Catalysed by 3-isopropylmalate dehydrogenase: Alide2_0783, Alide2_1305.
* L-Aspartate <=> Oxaloacetate. L-Aspartate + 2-Oxoglutarate <=> Oxaloacetate + L-Glutamate (R00355, EC 2.6.1.1). Catalysed by aspartate aminotransferase: Alide2_3161.
* L-Aspartate => L-Asparagine. ATP + L-Aspartate + L-Glutamine + H2O <=> AMP + Diphosphate + L-Asparagine + L-Glutamate (R00578, EC 6.3.5.4). Catalysed by asparagine synthase (glutamine-hydrolysing): Alide2_0698.
* L-Glutamate => L-Glutamine. ATP + L-Glutamate + Ammonia <=> ADP + Orthophosphate + L-Glutamine (R00253, EC 6.3.1.2). Catalysed by glutamine synthetase: Alide2_1430.
* L-Glutamine => L-Glutamate. 2 L-Glutamate + NADP+ <=> L-Glutamine + 2-Oxoglutarate + NADPH + H+ (R00114, EC 1.4.1.13). Catalysed by glutamate synthase (NADPH) large chain: Alide2_0810; glutamate synthase (NADPH) small chain: Alide2_0811.
* Glycine <=> L-Serine. 5,10-Methylenetetrahydrofolate + Glycine + H2O <=> Tetrahydrofolate + L-Serine (R00945, EC 2.1.2.1). Catalysed by glycine hydroxymethyltransferase: Alide2_2128.
* L-Serine => Pyruvate. L-Serine <=> Pyruvate + Ammonia (R00220, EC 4.3.1.17, 4.3.1.19). Catalysed by L-serine dehydratase: Alide2_0122; threonine dehydratase: Alide2_0105, Alide2_0760, Alide2_4242.
* L-Ornithine => L-Proline. L-Ornithine <=> L-Proline + Ammonia (R00671, EC 4.3.1.12). Catalysed by ornithine cyclodeaminase: Alide2_0653.
* 2-Oxoglutarate <=> L-Glutamate. L-Alanine + 2-Oxoglutarate <=> Pyruvate + L-Glutamate (R00258, EC 2.6.1.2). Catalysed by alanine-synthesizing transaminase: Alide2_1174.
* (S)-1-Pyrroline-5-carboxylate => L-Proline. L-Proline + NAD+ <=> (S)-1-Pyrroline-5-carboxylate + NADH + H+ (R01248, EC 1.5.1.2). Catalysed by pyrroline-5-carboxylate reductase: Alide2_4371.
* O-Phospho-L-serine => L-Cysteine. O-Phospho-L-serine + Hydrogen sulfide <=> L-Cysteine + Orthophosphate (R07274, EC 2.5.1.47). Catalysed by cysteine synthase: Alide2_3503, Alide2_3580, Alide2_4091.
* L-Phenylalanine => L-Tyrosine. Tetrahydrobiopterin + L-Phenylalanine + Oxygen <=> Dihydrobiopterin + L-Tyrosine + H2O (R01795, EC 1.14.16.1). Catalysed by phenylalanine-4-hydroxylase: Alide2_0592.
* O-Acetyl-L-serine => S-Sulfo-L-cysteine. O-Acetyl-L-serine + Thiosulfate <=> S-Sulfo-L-cysteine + Acetate (R03132, EC 2.5.1.144). Catalysed by S-sulfo-L-cysteine synthase (O-acetyl-L-serine-dependent): Alide2_1635.
* L-Histidinol => L-Histidine. L-Histidinol + 2 NAD+ + H2O <=> L-Histidine + 2 NADH + 2 H+ (R01158, EC 1.1.1.23). Catalysed by histidinol dehydrogenase: Alide2_0830.
* L-Leucine <=> 4-Methyl-2-oxopentanoate. L-Leucine + 2-Oxoglutarate <=> 4-Methyl-2-oxopentanoate + L-Glutamate (R01090, EC 2.6.1.42). Catalysed by branched-chain amino acid aminotransferase: Alide2_0244.

Modules complete in this genome:
* Lysine biosynthesis, DAP dehydrogenase pathway, aspartate => lysine (M00526)
* Valine/isoleucine biosynthesis, pyruvate => valine / 2-oxobutanoate => isoleucine (M00019)
* Serine biosynthesis, glycerate-3P => serine (M00020)
* Cysteine biosynthesis, serine => cysteine (M00021)
* Shikimate pathway, phosphoenolpyruvate + erythrose-4P => chorismate (M00022)
* Tryptophan biosynthesis, chorismate => tryptophan (M00023)
* Phenylalanine biosynthesis, chorismate => phenylpyruvate => phenylalanine (M00024)
* Tyrosine biosynthesis, chorismate => HPP => tyrosine (M00025)
* Histidine biosynthesis, PRPP => histidine (M00026)
* Ornithine biosynthesis, glutamate => ornithine (M00028)
* Citrate cycle, first carbon oxidation, oxaloacetate => 2-oxoglutarate (M00010)
* Glycolysis, core module involving three-carbon compounds (M00002)
* PRPP biosynthesis, ribose-5P => PRPP (M00005)
* Pentose phosphate pathway, non-oxidative phase, fructose-6P => ribose-5P (M00007)
* Proline biosynthesis, glutamate => proline (M00015)
* Lysine biosynthesis, succinyl-DAP pathway, aspartate => lysine (M00016)
* Threonine biosynthesis, aspartate => homoserine => threonine (M00018)
* Isoleucine biosynthesis, threonine => 2-oxobutanoate => isoleucine (M00570)
* Leucine biosynthesis, 2-oxoisovalerate => 2-oxoisocaproate (M00432)
* Arginine biosynthesis, ornithine => arginine (M00844)
